Pyrimidine metabolism in Campylobacter concisus
Subsystem of 199.248 (emmamglass/ProbioticsAndWomensHealth), a genome-scale metabolic model of Campylobacter concisus. It holds 38 reactions and 36 genes.
The model file names no subsystems; reactions are grouped by the subsystem or pathway that their identifiers have in BiGG, VMH, KEGG or MetaCyc, so a group may be only a fragment of its pathway.
The model names genes by KEGG entries, such as fsa:C5Q98_00870. These are probably homologs, not this organism's own genes.

1. 5'-Nucleotidase (Dcmp), EC 3.1.3.-, 3.1.3.5
   dCMP + H2O -> Deoxycytidine + Phosphate  (cytosol)
   Genes: fsa:C5Q98_00870 or bih:BIP78_1623 or ccoc:CCON33237_1450 or ams:AMIS_5080

2. Cytidine-5'-Monophosphate Phosphoribohydrolase, EC 3.2.2.10
   H2O + CMP <-> Cytosine + alpha-D-Ribose 5-phosphate  (cytosol)
   Genes: cov:EKO29_08565

3. Beta-ureidopropionase, EC 3.5.1.6
   3-Ureidopropanoate + H2O + 2 H+ -> beta-Alanine + CO2 + NH3  (cytosol)
   Genes: ccoc:CCON33237_0024

4. 3-Ureidoisobutyrate amidohydrolase, EC 3.5.1.6
   3-Ureidoisobutyrate + H2O + 2 H+ -> L-3-Amino-isobutyrate + CO2 + NH3  (cytosol)
   Genes: ccoc:CCON33237_0024

5. ODCase, EC 4.1.1.23
   Orotidylic acid + H+ -> UMP + CO2  (cytosol)
   Genes: ccoc:CCON33237_0379

6. Rxnqt-4150, EC 3.1.3.5
   H2O + UMP -> Uridine + Phosphate  (cytosol)
   Genes: bih:BIP78_1623 or ccoc:CCON33237_1450 or ams:AMIS_5080

7. Ump Kinase, EC 2.7.4.14, 2.7.4.22, 2.7.4.4
   ATP + H+ + UMP <-> ADP + UDP  (cytosol)
   Genes: ccoc:CCON33237_1389

8. CARBPSYN-RXN, EC 6.3.5.5
   H2CO3 + H2O + 2 ATP + L-Glutamine -> Carbamoylphosphate + 2 ADP + Phosphate + L-Glutamate + 2 H+  (cytosol)
   Genes: haxi:HAALTHF_04080n or ccoc:CCON33237_0290 or ccoc:CCON33237_0293

9. ASPCARBTRANS-RXN, EC 2.1.3.2
   L-Aspartate + Carbamoylphosphate -> N-Carbamoyl-L-aspartate + Phosphate + H+  (cytosol)
   Genes: ccoc:CCON33237_1297

10. Dihydroorotase, EC 3.5.2.3
   H+ + N-Carbamoyl-L-aspartate <-> H2O + S-Dihydroorotate  (cytosol)
   Genes: ccoc:CCON33237_1296

11. (S)-dihydroorotate:quinone oxidoreductase, EC 1.3.5.2
   S-Dihydroorotate + Chinone <-> Orotate + Quinol  (cytosol)
   Genes: ccoc:CCON33237_1064

12. (S)-Dihydroorotate:Nad+ Oxidoreductase, EC 1.3.1.14, 1.3.3.2
   NAD + S-Dihydroorotate <-> NADH + H+ + Orotate  (cytosol)
   Genes: brm:Bmur_2402

13. OPRT, EC 2.4.2.10
   PPi + H+ + Orotidylic acid <-> PRPP + Orotate  (cytosol)
   Genes: ccoc:CCON33237_1841

14. UMP diphosphorylase, EC 2.4.2.9
   Uracil + PRPP -> PPi + H+ + UMP  (cytosol)
   Genes: ccoc:CCON33237_0344

15. Cytidine-5'-Monophosphate Phosphohydrolase, EC 3.1.3.5, 3.1.3.91
   H2O + CMP -> Cytidine + Phosphate  (cytosol)
   Genes: bih:BIP78_1623 or ccoc:CCON33237_1450 or ams:AMIS_5080

16. 3-Hydroxypropionate:Nadp+ Oxidoreductase, EC 1.1.1.-, 1.1.1.298
   Hydracrylic acid + NADP <-> 3-Oxopropanoate + NADPH + H+  (cytosol)
   Genes: ney:NCS13_2_0077 or ccoc:CCON33237_0632

17. ATP:UDP phosphotransferase, EC 2.7.4.6
   ATP + UDP <-> ADP + UTP  (cytosol)
   Genes: ccoc:CCON33237_1518

18. CTP synthase, EC 6.3.4.2
   UTP + H2O + ATP + L-Glutamine -> ADP + Phosphate + L-Glutamate + CTP + 2 H+  (cytosol)
   Genes: hhm:BN341_18130 or ccoc:CCON33237_1793

19. CTP aminohydrolase, EC 3.5.4.13
   H2O + CTP + H+ <-> NH3 + UTP  (cytosol)
   Genes: cco:CCC13826_2308

20. Utp:Ammonia Ligase (Adp-Forming), EC 6.3.4.2
   ATP + NH3 + UTP -> ADP + Phosphate + CTP + 2 H+  (cytosol)
   Genes: hhm:BN341_18130 or ccoc:CCON33237_1793

21. ATP:CDP phosphotransferase, EC 2.7.4.6
   CDP + ATP <-> ADP + CTP  (cytosol)
   Genes: ccoc:CCON33237_1518

22. Atp:2'-Deoxy-5-Hydroxymethylcytidine-5'-Diphosphate Phosphotransferase, EC 2.7.4.6
   2'-Deoxy-5-hydroxymethylcytidine-5'-diphosphate + ATP <-> 2'-Deoxy-5-hydroxymethylcytidine-5'-triphosphate + ADP  (cytosol)
   Genes: ccoc:CCON33237_1518

23. P1,P4-Bis(5'-Uridyl)-Tetraphosphate Uridylohydrolase, EC 3.6.1.17
   UppppU + H2O -> UTP + H+ + UMP  (cytosol)
   Genes: agv:OJF2_16300

24. Thioredoxin Reductase (Nadph), EC 1.6.4.5, 1.8.1.9
   trdox + NADPH + H+ <-> trdrd + NADP  (cytosol)
   Genes: bph:Bphy_4265 or ccoc:CCON33237_0264 or tpr:Tpau_2496 or ccoc:CCON33237_1025 or chyo:CHH_0839

25. 2'-Deoxyuridine 5'-diphosphate:oxidized-thioredoxin, EC 1.17.4.1
   UDP + trdrd <-> H2O + dUDP + trdox  (cytosol)
   Genes: faa:HMPREF0389_01621 or ccoc:CCON33237_1815 or ccoc:CCON33237_1785

26. ATP:dUMP phosphotransferase, EC 2.7.4.4, 2.7.4.9
   ATP + H+ + dUMP <-> dUDP + ADP  (cytosol)
   Genes: ccoc:CCON33237_0916

27. Dudp Phosphotransferase, EC 2.7.4.6
   ATP + dUDP <-> ADP + dUTP  (cytosol)
   Genes: ccoc:CCON33237_1518

28. Dctp Deaminase, EC 3.5.4.13
   dCTP + H2O + H+ <-> dUTP + NH3  (cytosol)
   Genes: cco:CCC13826_2308

29. Dutp Pyrophosphatase, EC 3.6.1.19, 3.6.1.23
   H2O + dUTP -> PPi + 2 H+ + dUMP  (cytosol)
   Genes: ccoc:CCON33237_0312

30. 5'-Nucleotidase (Dump), EC 3.1.3.5
   dUMP + H2O -> Deoxyuridine + Phosphate  (cytosol)
   Genes: fsa:C5Q98_00870 or bih:BIP78_1623 or ccoc:CCON33237_1450 or ams:AMIS_5080

31. deoxyuridine:orthophosphate 2-deoxy-D-ribosyltransferase, EC 2.4.2.1, 2.4.2.23, 2.4.2.3
   Phosphate + Deoxyuridine <-> Uracil + deoxyribose-1-phosphate  (cytosol)
   Genes: ols:Olsu_1422

32. ATP:deoxyuridine 5'-phosphotransferase, EC 2.7.1.21
   ATP + Deoxyuridine <-> ADP + H+ + dUMP  (cytosol)

33. 5,10-Methylenetetrahydrofolate,Nadph:Dump C-Methyltransferase, EC 2.1.1.148
   5-10-Methylenetetrahydrofolate + dUMP + FADH2 <-> FAD + Tetrahydrofolate + dTMP  (cytosol)
   Genes: ccoc:CCON33237_1844

34. 5'-nucleotidase (dTMP), EC 3.1.3.35, 3.1.3.5
   dTMP + H2O -> Thymidine + Phosphate  (cytosol)
   Genes: fsa:C5Q98_00870 or bih:BIP78_1623 or ccoc:CCON33237_1450 or ams:AMIS_5080

35. Thymidylate Kinase, EC 2.7.4.12, 2.7.4.13, 2.7.4.9
   ATP + H+ + dTMP <-> dTDP + ADP  (cytosol)
   Genes: ccoc:CCON33237_0916

36. Dtdp Phosphotransferase, EC 2.7.4.6
   ATP + dTDP <-> TTP + ADP  (cytosol)
   Genes: ccoc:CCON33237_1518

37. 2'-Deoxycytidine diphosphate:oxidized-thioredoxin 2'-oxidoreductase, EC 1.17.4.1
   CDP + trdrd <-> H2O + dCDP + trdox  (cytosol)
   Genes: faa:HMPREF0389_01621 or ccoc:CCON33237_1815 or ccoc:CCON33237_1785

38. Dcdp Phosphotransferase, EC 2.7.4.6
   dCDP + ATP <-> ADP + dCTP  (cytosol)
   Genes: ccoc:CCON33237_1518